One subsystem of Lactobacillus plantarum strain DF (Tjmoutinho/Lactobacillus), a genome-scale metabolic model of Lactiplantibacillus plantarum: 8 reactions and 9 genes.
The model file names no subsystems; reactions are grouped by the subsystem or pathway that their identifiers have in BiGG, VMH, KEGG or MetaCyc, so a group may be only a fragment of its pathway.

1. Nicotinamide amidohydrolase, EC 3.5.1.19, 3.5.1.4
   H2O + Nicotinamide -> NH3 + Niacin  (cytosol)
   Genes: 1590_._288_._peg_._2002

2. Nicotinate D-ribonucleotide:diphosphate phosphoribosyltransferase, EC 2.4.2.11
   PPi + Nicotinate ribonucleotide <-> PRPP + Niacin  (cytosol)
   Genes: 1590_._288_._peg_._1871 or 1590_._288_._peg_._585

3. Nicotinate-nucleotide:pyrophosphate phosphoribosyltransferase (carboxylating), EC 2.4.2.19
   H+ + PRPP + Quinolinate -> CO2 + PPi + Nicotinate ribonucleotide  (cytosol)
   Genes: 1590_._288_._peg_._72

4. ATP:nicotinamide-nucleotide adenylyltransferase, EC 2.7.7.1, 2.7.7.18
   ATP + Nicotinate ribonucleotide <-> PPi + Deamido-NAD  (cytosol)
   Genes: 1590_._288_._peg_._2767 or 1590_._288_._peg_._2767

5. deamido-NAD+:ammonia ligase (AMP-forming), EC 6.3.1.5, 6.3.5.1
   ATP + NH3 + Deamido-NAD -> NAD + PPi + AMP + 2 H+  (cytosol)
   Genes: 1590_._288_._peg_._584

6. ATP:N-ribosylnicotinamide 5'-phosphotransferase, EC 2.7.1.22
   ATP + N-Ribosylnicotinamide <-> ADP + H+ + Nicotinamide ribonucleotide  (cytosol)
   Genes: 1590_._288_._peg_._2629 or 1590_._288_._peg_._316

7. ATP:nicotinamide-nucleotide adenylyltransferase, EC 2.7.7.1, 2.7.7.18
   ATP + Nicotinamide ribonucleotide <-> NAD + PPi  (cytosol)
   Genes: 1590_._288_._peg_._2767

8. ATP:NAD+ 2'-phosphotransferase, EC 2.7.1.23
   ATP + NAD <-> NADP + ADP + H+  (cytosol)
   Genes: 1590_._288_._peg_._2457

Subsystem: Nicotinate and nicotinamide metabolism